Thermotoga maritima MSB8_GCF_000008545.1.seed (wupeng1998/PEAR): genome-scale metabolic model of Thermotoga maritima MSB8
File Thermotoga maritima MSB8_GCF_000008545.1.seed.xml in the GitHub repository wupeng1998/PEAR.
kbase_compartment_data_c0: {'pH': 7, 'potential': 0, 'compartmentIndex': '0'}
kbase_compartment_data_e0: {'pH': 7, 'potential': 0, 'compartmentIndex': '0'}

The model has 891 reactions, 858 metabolites and 540 genes. Metabolites by compartment: cytosol 810, extracellular 48.
The model file names no subsystems; reactions are grouped by the subsystem or pathway that their identifiers have in BiGG, VMH, KEGG or MetaCyc, so a group may be only a fragment of its pathway.

Subsystems (reactions, genes):
- Reactions with no subsystem: 207, 158
- Purine metabolism: 55, 31
- Transport: 54, 85
- Exchange and demand reactions: 52, 0
- Pyrimidine metabolism: 49, 25
- Porphyrin and chlorophyll metabolism: 23, 3
- Fatty acid biosynthesis: 22, 8
- Cysteine and methionine metabolism: 21, 15
- Glycine, serine and threonine metabolism: 20, 18
- Phenylalanine, tyrosine and tryptophan biosynthesis: 18, 13
- Nicotinate and nicotinamide metabolism: 16, 13
- Pentose phosphate pathway: 16, 17
- Arginine and proline metabolism: 15, 11
- Folate biosynthesis: 14, 6
- Pantothenate and CoA biosynthesis: 13, 7
- Pentose and glucuronate interconversions: 13, 9
- Amino sugar and nucleotide sugar metabolism: 13, 9
- Alanine, aspartate and glutamate metabolism: 13, 14
- Lysine biosynthesis: 12, 7
- Valine, leucine and isoleucine biosynthesis: 12, 9
- Glycolysis / Gluconeogenesis: 12, 15
- Terpenoid backbone biosynthesis: 12, 8
- Histidine metabolism: 11, 11
- Galactose metabolism: 11, 9
- biotin biosynthesis I: 11, 4
- Ubiquinone and other terpenoid-quinone biosynthesis: 10, 4
- Citrate cycle (TCA cycle): 9, 17
- Riboflavin metabolism: 9, 5
- One carbon pool by folate: 9, 7
- Peptidoglycan biosynthesis: 8, 6
- Starch and sucrose metabolism: 8, 7
- Fructose and mannose metabolism: 8, 6
- Thiamine metabolism: 8, 4
- Biotin metabolism: 6, 1
- superpathway of chorismate metabolism: 4, 3
- Nitrogen metabolism: 4, 3
- Valine, leucine and isoleucine degradation: 4, 2
- Propanoate metabolism: 4, 8
- Streptomycin biosynthesis: 4, 5
- Pyruvate metabolism: 4, 4
- Methane metabolism: 3, 2
- Phenylalanine metabolism: 3, 4
- Glycerophospholipid metabolism: 3, 1
- Carbon fixation in photosynthetic organisms: 3, 4
- 6-hydroxymethyl-dihydropterin diphosphate biosynthesis II (Methanocaldococcus): 3, 0
- ubiquinol-8 biosynthesis (eukaryotic): 3, 0
- superpathway of branched chain amino acid biosynthesis: 3, 0
- Glycerolipid metabolism: 2, 3
- Aminobenzoate degradation: 2, 2
- Glyoxylate and dicarboxylate metabolism: 2, 3
- Lipoic acid metabolism: 2, 1
- D-Glutamine and D-glutamate metabolism: 2, 2
- Glutathione metabolism: 2, 1
- ATP biosynthesis: 2, 10
- Vitamin B6 metabolism: 2, 3
- Lysine degradation: 2, 1
- beta-Alanine metabolism: 2, 2
- D-Alanine metabolism: 2, 1
- Tryptophan metabolism: 2, 1
- (aminomethyl)phosphonate degradation: 1, 1
- Taurine and hypotaurine metabolism: 1, 1
- Fatty Acid Degradation: 1, 1
- L-lysine biosynthesis I: 1, 1
- glycerol degradation I: 1, 1
- Aminoacyl-tRNA biosynthesis: 1, 1
- rubber biosynthesis: 1, 1
- Butanoate metabolism: 1, 1
- heterolactic fermentation: 1, 1
- ophiobolin F biosynthesis: 1, 2
- Sulfur metabolism: 1, 2
- enterobacterial common antigen biosynthesis: 1, 2
- Benzoate degradation: 1, 1
- Styrene degradation: 1, 1
- Lipopolysaccharide biosynthesis: 1, 2
- 9-decynoate biosynthesis: 1, 2
- muropeptide degradation: 1, 1
- sedoheptulose bisphosphate bypass: 1, 1
- pentose phosphate pathway (oxidative branch) I: 1, 1
- pyruvate fermentation to acetate and lactate I: 1, 1
- S-methyl-5'-thioadenosine degradation III: 1, 1
- methylerythritol phosphate pathway I: 1, 1
- L-lysine degradation VII: 1, 0
- poly(ribitol phosphate) wall teichoic acid biosynthesis I (B. subtilis): 1, 0
- Toluene degradation: 1, 0
- 1,3-propanediol biosynthesis (engineered): 1, 0
- Tropane, piperidine and pyridine alkaloid biosynthesis: 1, 0
- biotin biosynthesis II: 1, 0
- Tyrosine metabolism: 1, 0
- superpathway of pentose and pentitol degradation: 1, 0
- mixed acid fermentation: 1, 0
- glycogen degradation I: 1, 0

Biomass reaction GramPositiveBiomass: 0.026 DNA + 0.5284 Protein + 0.0655 mRNA + 0.00719123 CoA + 0.00719123 ACP + 0.00719123 NAD + 0.00719123 NADP + 0.00719123 K+ + 0.00719123 Mg + 0.00719123 fe3 + 0.00719123 Ca2+ + 0.00719123 Cl- + 0.00719123 Co2+ + 0.00719123 Cu2+ + 0.00719123 FAD + 0.00719123 Fe2+ + 0.00719123 Mn2+ + 0.00719123 Sulfate + 0.00719123 Zn2+ + 0.00719123 Pyridoxal phosphate + 0.00719123 Riboflavin + 0.00719123 S-Adenosyl-L-methionine + 0.00719123 10-Formyltetrahydrofolate + 0.00719123 Tetrahydrofolate + 0.00719123 5-Methyltetrahydrofolate + 0.00719123 GSH + 0.00719123 Heme + 0.00719123 Siroheme + 0.00719123 Spermidine + 0.00719123 Putrescine + 0.00719123 TPP + 0.00719123 Ubiquinone-8 + 0.00719123 2-Demethylmenaquinone 8 + 0.00719123 Menaquinone 8 + 0.00719123 Calomide + 0.00719123 BIOT + 0.00719123 UDP-N-acetylglucosamine + 0.00719123 FMN + 0.0250821 Stearoylcardiolipin (B. subtilis) + 0.0250821 Phosphatidylglycerol dioctadecanoyl + 0.0250821 phosphatidylethanolamine dioctadecanoyl + 0.00309376 Stearoyllipoteichoic acid (n=24), linked, unsubstituted + 0.00309376 Stearoyllipoteichoic acid (n=24), linked, glucose substituted + 0.00309376 Stearoyllipoteichoic acid (n=24), linked, N-acetyl-D-glucosamine + 0.00309376 Stearoyllipoteichoic acid (n=24), linked, D-alanine substituted + 0.00309376 glycerol teichoic acid (n=45), linked, unsubstituted + 0.00309376 glycerol teichoic acid (n=45), linked, D-ala substituted + 0.00309376 glycerol teichoic acid (n=45), linked, glucose substituted + 0.00309376 tcam + 0.00309376 Bactoprenyl diphosphate + 0.00309376 Peptidoglycan polymer (n subunits) + 41.257 ATP + 41.257 H+ => 0.00719123 apo-ACP + 41.2498 Phosphate + 0.00719123 Dimethylbenzimidazole + 0.00719123 Cobinamide + 0.012375 Peptidoglycan polymer (n-1 subunits) + 41.257 H2O + 41.257 ADP + Biomass